One subsystem of AGORA2 Carnobacterium maltaricum LMA28, a genome-scale metabolic model of Carnobacterium maltaricum LMA28, version 2.01: 8 reactions and 4 genes.
Reactions are grouped by the subsystem they have in other AGORA2 strains.

- Acetyl-CoA + Butanoyl-CoA <-> 3-Oxohexanoyl-CoA + Coenzyme A in the cytoplasm. acetyl-CoA C-acyltransferase (butanoyl-CoA) (r) (EC 2.3.1.16), encoded by BN424_RS14980 or BN424_RS14980.
- Acetyl-CoA + Hexanoyl-CoA (n-C6:0CoA) <-> 3-Oxooctanoyl-CoA + Coenzyme A in the cytoplasm. acetyl-CoA C-acyltransferase (hexanoyl-CoA) (r) (EC 2.3.1.16), encoded by BN424_RS14980.
- Acetyl-CoA + Octanoyl-CoA (n-C8:0CoA) <-> 3-Oxodecanoyl-CoA + Coenzyme A in the cytoplasm. acetyl-CoA C-acyltransferase (octanoyl-CoA) (r) (EC 2.3.1.16), encoded by BN424_RS14980.
- Acetyl-CoA + Decanoyl-CoA (n-C10:0CoA) <-> 3-Oxododecanoyl-CoA + Coenzyme A in the cytoplasm. acetyl-CoA C-acyltransferase (decanoyl-CoA) (r) (EC 2.3.1.16), encoded by BN424_RS14980.
- Acetyl-CoA + Dodecanoyl-CoA (n-C12:0CoA) <-> 3-Oxotetradecanoyl-CoA + Coenzyme A in the cytoplasm. acetyl-CoA C-acyltransferase (dodecanoyl-CoA) (r) (EC 2.3.1.16), encoded by BN424_RS14980.
- Acetyl-CoA + Tetradecanoyl-CoA (n-C14:0CoA) <-> 3-oxopalmitoyl-CoA(4-) + Coenzyme A in the cytoplasm. acetyl-CoA C-acyltransferase (tetradecanoyl-CoA) (r) (EC 2.3.1.16), encoded by BN424_RS14980.
- acyl carrier protein + Acetyl-CoA <-> Acetyl-ACP + Coenzyme A in the cytoplasm. Acetyl Coenzyme A Acp Transacylase (EC 2.3.1.38), encoded by BN424_RS09520 and BN424_RS09495.
- acyl carrier protein + Malonyl-CoA <-> Coenzyme A + Malonyl-[acyl-carrier protein] in the cytoplasm. Malonyl Coenzyme A-Acp Transacylase (EC 2.3.1.85), encoded by BN424_RS09505.

Genes: BN424_RS14980, BN424_RS09520, BN424_RS09495, BN424_RS09505

Subsystem: Fatty acid oxidation